One subsystem of AGORA2 Escherichia coli P0301867 4, a genome-scale metabolic model of Escherichia coli P0301867 4, version 2.01: 23 reactions and 17 genes.

- 2 ATP + L-glutamine + Water + Bicarbonate => 2 ADP + Carbamoyl phosphate + L-glutamate + 2 proton + hydrogenphosphate in the cytosol. Carbamoyl-Phosphate Synthase (Glutamine-Hydrolysing) (EC 6.3.5.5), encoded by 1116068.3.396_4.peg or 1116068.3.397_1.peg.
- L-aspartate + Carbamoyl phosphate => N-Carbamoyl-L-aspartate + proton + hydrogenphosphate in the cytosol. aspartate carbamoyltransferase (EC 2.1.3.2), encoded by 1116068.3.5016_5.peg.
- (S)-dihydroorotate + Water <=> N-Carbamoyl-L-aspartate + proton in the cytosol. Dihydroorotase (EC 3.5.2.3), encoded by 1116068.3.1561_6.peg.
- ATP + L-glutamine + Water + UTP => ADP + CTP + L-glutamate + 2 proton + hydrogenphosphate in the cytosol. CTP Synthase (Glutamine) (EC 6.3.4.2), encoded by 1116068.3.3293_19.peg.
- (S)-dihydroorotate + Ubiquinone-8 => Orotate + Ubiquinol-8 in the cytosol. dihydoorotic acid dehydrogenase (quinone8) (EC 1.3.5.2), encoded by 1116068.3.1438_12.peg.
- Orotate + 5-Phospho-alpha-D-ribose 1-diphosphate => Orotidine 5-phosphate + Diphosphate in the cytosol. Orotidine-5-phosphate pyrophosphate phosphoribosyltransferase (EC 2.4.2.10), encoded by 1116068.3.4311_13.peg.
- proton + Orotidine 5-phosphate => Carbon dioxide + UMP in the cytosol. Orotidine-5-Phosphate Decarboxylase (EC 4.1.1.23), encoded by 1116068.3.1804_14.peg.
- (S)-dihydroorotate + Menaquinone 8 => Menaquinol 8 + Orotate in the cytosol. dihydroorotic acid (menaquinone-8) (EC 1.3.5.2), encoded by 1116068.3.1438_12.peg.
- ATP + Uridine => ADP + proton + UMP in the cytosol. Uridine Kinase (ATP:Uridine) (EC 2.7.1.213, 2.7.1.48), encoded by ECP03018674_RS13200.
- Cytidine + dCTP => CMP + dCDP + proton in the cytosol. cytidine kinase (dCTP:Cytidine) (EC 2.7.1.48), encoded by ECP03018674_RS13200.
- Cytidine + dUTP => CMP + dUDP + proton in the cytosol. cytidine kinase (dUTP:Cytidine) (EC 2.7.1.48), encoded by ECP03018674_RS13200.
- Cytidine + dATP => CMP + dADP + proton in the cytosol. cytidine kinase (dATP:Cytidine) (EC 2.7.1.48), encoded by ECP03018674_RS13200.
- Cytidine + dGTP => CMP + dGDP + proton in the cytosol. cytidine kinase (dGTP:Cytidine) (EC 2.7.1.48), encoded by ECP03018674_RS13200.
- Cytidine + dTTP => CMP + dTDP + proton in the cytosol. cytidine kinase (dTTP:Cytidine) (EC 2.7.1.48), encoded by ECP03018674_RS13200.
- GTP + Uridine => GDP + proton + UMP in the cytosol. uridine kinase (GTP:Uridine) (EC 2.7.1.48), encoded by ECP03018674_RS13200.
- ITP(3-) + Uridine => proton + IDP(3-) + UMP in the cytosol. uridine kinase (ITP:Uridine) (EC 2.7.1.48), encoded by ECP03018674_RS13200.
- Uridine + UTP => proton + UDP + UMP in the cytosol. uridine kinase (UTP:Uridine) (EC 2.7.1.48), encoded by ECP03018674_RS13200.
- dCTP + Uridine => dCDP + proton + UMP in the cytosol. uridine kinase (dCTP:Uridine) (EC 2.7.1.48), encoded by ECP03018674_RS13200.
- dUTP + Uridine => dUDP + proton + UMP in the cytosol. uridine kinase (dUTP:Uridine) (EC 2.7.1.48), encoded by ECP03018674_RS13200.
- dATP + Uridine => dADP + proton + UMP in the cytosol. uridine kinase (dATP:Uridine) (EC 2.7.1.48), encoded by ECP03018674_RS13200.
- dGTP + Uridine => dGDP + proton + UMP in the cytosol. uridine kinase (dGTP:Uridine) (EC 2.7.1.48), encoded by ECP03018674_RS13200.
- dTTP + Uridine => dTDP + proton + UMP in the cytosol. uridine kinase (dTTP:Uridine) (EC 2.7.1.48), encoded by ECP03018674_RS13200.
- alpha-D-Ribose 5-phosphate + uracil <=> Water + Pseudouridine 5-phosphate in the cytosol. yUMP synthetase (EC 4.2.1.70), encoded by (ECP03018674_RS14565 and ECP03018674_RS19245) or (ECP03018674_RS08140 and ECP03018674_RS08390 and ECP03018674_RS15895 and ECP03018674_RS09130 and ECP03018674_RS02265 and ECP03018674_RS13795).

Subsystem: Pyrimidine synthesis